Cardiolipin Biosynthesis CL(i-12:0/a-15:0/a-15:0/i-16:0)[rac] (SMP0415271)

Organism: Mus musculus
Category: Metabolite Pathway / Metabolic

Summary:
Cardiolipin (CL) is an important component of the inner mitochondrial membrane where it constitutes about 20% of the total lipid composition. It is essential for the optimal function of numerous enzymes that are involved in mitochondrial energy metabolism (Wikipedia). Cardiolipin biosynthesis occurs mainly in the mitochondria, but there also exists an alternative synthesis route for CDP-diacylglycerol that takes place in the endoplasmic reticulum. This second route may supplement this pathway. All membrane-localized enzymes are coloured dark green in the image. First, dihydroxyacetone phosphate (or glycerone phosphate) from glycolysis is used by the cytosolic enzyme glycerol-3-phosphate dehydrogenase [NAD(+)] to synthesize sn-glycerol 3-phosphate. Second, the mitochondrial outer membrane enzyme glycerol-3-phosphate acyltransferase esterifies an acyl-group to the sn-1 position of sn-glycerol 3-phosphate to form 1-acyl-sn-glycerol 3-phosphate (lysophosphatidic acid or LPA). Third, the enzyme 1-acyl-sn-glycerol-3-phosphate acyltransferase converts LPA into phosphatidic acid (PA or 1,2-diacyl-sn-glycerol 3-phosphate) by esterifying an acyl-group to the sn-2 position of the glycerol backbone. PA is then transferred to the inner mitochondrial membrane to continue cardiolipin synthesis. Fourth, magnesium-dependent phosphatidate cytidylyltransferase catalyzes the conversion of PA into CDP-diacylglycerol. Fifth, CDP-diacylglycerol--glycerol-3-phosphate 3-phosphatidyltransferase synthesizes phosphatidylglycerophosphate (PGP). Sixth, phosphatidylglycerophosphatase and protein-tyrosine phosphatase dephosphorylates PGP to form phosphatidylglycerol (PG). Last, cardiolipin synthase catalyzes the synthesis of cardiolipin by transferring a phosphatidyl group from a second CDP-diacylglycerol to PG. It requires a divalent metal cation cofactor.

Proteins:
Glycerol-3-phosphate dehydrogenase [NAD(+)], cytoplasmic (Gpd1, P13707); Glycerol-3-phosphate dehydrogenase [NAD(+)], cytoplasmic (Gpd1, Q5DTS5); 1-Acyl-sn-glycerol-3-phosphate acyltransferase epsilon (Agpat5, Q9D1E8); 1-acyl-sn-glycerol-3-phosphate acyltransferase epsilon (Agpat5, Q8CGN6); Phosphatidate cytidylyltransferase 2 (Cds2, Q99L43); Phosphatidate cytidylyltransferase 2 (Cds2, Q6NSU1); CDP-diacylglycerol--glycerol-3-phosphate 3-phosphatidyltransferase, mitochondrial (Pgs1, Q8BHF7); CDP-diacylglycerol--glycerol-3-phosphate 3-phosphatidyltransferase, mitochondrial (Pgs1, Q8R4R7); Phosphatidylglycerophosphatase and protein-tyrosine phosphatase 1 (Ptpmt1, Q66GT5); Phosphatidylglycerophosphatase and protein-tyrosine phosphatase 1 (Ptpmt1, Q9D622); Glycerol-3-phosphate acyltransferase; Cardiolipin synthase

Genes in the diagram:
Gpam, Crls1

Metabolites:
Anteisopentadecanoyl-CoA; CDP-DG(a-15:0/i-16:0); CDP-DG(i-12:0/a-15:0); Coenzyme A; Cytidine monophosphate; Cytidine triphosphate; Dihydroxyacetone phosphate; Glycerol 3-phosphate; Hydrogen Ion; Isododecanoyl-CoA; LysoPA(i-12:0/0:0); NAD; NADH; PA(i-12:0/a-15:0); PG(16:0/16:0); PGP(i-12:0/a-15:0); Phosphate; Pyrophosphate; Water

Reactions among these elements:
1. Dihydroxyacetone phosphate + NADH => Glycerol 3-phosphate + NAD; enzyme: Glycerol-3-phosphate dehydrogenase [NAD(+)], cytoplasmic (Gpd1)
2. Isododecanoyl-CoA + Glycerol 3-phosphate => Coenzyme A + LysoPA(i-12:0/0:0); enzyme: Glycerol-3-phosphate acyltransferase
3. LysoPA(i-12:0/0:0) + Anteisopentadecanoyl-CoA => PA(i-12:0/a-15:0) + Coenzyme A; enzyme: 1-Acyl-sn-glycerol-3-phosphate acyltransferase epsilon
4. Cytidine triphosphate + PA(i-12:0/a-15:0) => Pyrophosphate + CDP-DG(i-12:0/a-15:0); enzyme: Phosphatidate cytidylyltransferase 2
5. CDP-DG(i-12:0/a-15:0) + Glycerol 3-phosphate => PGP(i-12:0/a-15:0) + Cytidine monophosphate; enzyme: CDP-diacylglycerol--glycerol-3-phosphate 3-phosphatidyltransferase, mitochondrial

References:
PMID 3027100, PMID 3755721, PMID 3015943, PMID 1721057, PMID 16682971, PMID 16141072